A KEGG organism pathway
Organism: Chryseobacterium glaciei (Prokaryotes > Bacteria > Bacteroidota > Chryseobacterium)
The steps and any description are KEGG's general ones. This genome's genes are matched to them by orthology.

Reaction sequence 1
1. ADP => dADP. dADP + Thioredoxin disulfide + H2O <=> Thioredoxin + ADP (R02017, EC 1.17.4.1). Catalysed by ribonucleoside-diphosphate reductase alpha chain: A0O34_13830; ribonucleoside-diphosphate reductase beta chain: A0O34_13840.
2. dADP <=> dATP. ATP + dADP <=> ADP + dATP (R01137, EC 2.7.4.6). Catalysed by nucleoside-diphosphate kinase: A0O34_20680.
3. New starting compound: GDP => dGDP. dGDP + Thioredoxin disulfide + H2O <=> GDP + Thioredoxin (R02019, EC 1.17.4.1). Catalysed by ribonucleoside-diphosphate reductase alpha chain: A0O34_13830; ribonucleoside-diphosphate reductase beta chain: A0O34_13840.
4. dGDP <=> dGTP. ATP + dGDP <=> ADP + dGTP (R01857, EC 2.7.4.6). Catalysed by nucleoside-diphosphate kinase: A0O34_20680.
5. New starting compound: CDP => dCDP. dCDP + Thioredoxin disulfide + H2O <=> Thioredoxin + CDP (R02024, EC 1.17.4.1). Catalysed by ribonucleoside-diphosphate reductase alpha chain: A0O34_13830; ribonucleoside-diphosphate reductase beta chain: A0O34_13840.
6. dCDP <=> dCTP. ATP + dCDP <=> ADP + dCTP (R02326, EC 2.7.4.6). Catalysed by nucleoside-diphosphate kinase: A0O34_20680.
7. New starting compound: UDP <=> dUDP. dUDP + Thioredoxin disulfide + H2O <=> Thioredoxin + UDP (R02018, EC 1.17.4.1). Catalysed by ribonucleoside-diphosphate reductase alpha chain: A0O34_13830; ribonucleoside-diphosphate reductase beta chain: A0O34_13840.
8. dUDP <=> dUTP. ATP + dUDP <=> ADP + dUTP (R02331, EC 2.7.4.6). Catalysed by nucleoside-diphosphate kinase: A0O34_20680.

Reaction sequence 2
1. IMP => Xanthosine 5'-phosphate. IMP + NAD+ + H2O <=> Xanthosine 5'-phosphate + NADH + H+ (R01130, EC 1.1.1.205). Catalysed by IMP dehydrogenase: A0O34_11235.
2. Xanthosine 5'-phosphate => GMP. ATP + Xanthosine 5'-phosphate + Ammonia <=> AMP + Diphosphate + GMP (R01230, EC 6.3.5.2). Catalysed by GMP synthase (glutamine-hydrolysing): guaA (A0O34_01250). Alternatively: ATP + Xanthosine 5'-phosphate + L-Glutamine + H2O <=> AMP + Diphosphate + GMP + L-Glutamate (R01231, EC 6.3.5.2). Catalysed by GMP synthase (glutamine-hydrolysing): guaA.
3. GMP <=> GDP. ATP + GMP <=> ADP + GDP (R00332, EC 2.7.4.8). Catalysed by guanylate kinase: A0O34_12930.
4. GDP <=> GTP. ATP + GDP <=> ADP + GTP (R00330, EC 2.7.4.6). Catalysed by nucleoside-diphosphate kinase: A0O34_20680.

Reaction sequence 3
1. UMP <=> UDP. ATP + UMP <=> ADP + UDP (R00158, EC 2.7.4.22). Catalysed by uridylate kinase: pyrH (A0O34_19725).
2. UDP <=> UTP. ATP + UDP <=> ADP + UTP (R00156, EC 2.7.4.6). Catalysed by nucleoside-diphosphate kinase: A0O34_20680.
3. UTP => CTP. ATP + UTP + Ammonia <=> ADP + Orthophosphate + CTP (R00571, EC 6.3.4.2). Catalysed by CTP synthase: A0O34_12490. Alternatively: ATP + UTP + L-Glutamine + H2O <=> ADP + Orthophosphate + CTP + L-Glutamate (R00573, EC 6.3.4.2). Catalysed by CTP synthase: A0O34_12490.
4. CTP <=> CDP. ATP + CDP <=> ADP + CTP (R00570, EC 2.7.4.6). Catalysed by nucleoside-diphosphate kinase: A0O34_20680.

Reaction sequence 4
1. IMP => N6-(1,2-Dicarboxyethyl)-AMP. GTP + IMP + L-Aspartate <=> GDP + Orthophosphate + N6-(1,2-Dicarboxyethyl)-AMP (R01135, EC 6.3.4.4). Catalysed by adenylosuccinate synthase: A0O34_03185, A0O34_05180, A0O34_09450.
2. N6-(1,2-Dicarboxyethyl)-AMP => AMP. N6-(1,2-Dicarboxyethyl)-AMP <=> Fumarate + AMP (R01083, EC 4.3.2.2). Catalysed by adenylosuccinate lyase: A0O34_16995.
3. AMP <=> ADP. ATP + AMP <=> 2 ADP (R00127, EC 2.7.4.3). Catalysed by adenylate kinase: A0O34_03210.
4. ADP <=> ATP. ATP + NDP <=> ADP + Nucleoside triphosphate (R00331, EC 2.7.4.6). Catalysed by nucleoside-diphosphate kinase: A0O34_20680.

Reaction sequence 5 (genes listed for only part of it)
1. UDP <=> dUDP. Reaction R02018 (A0O34_13830, A0O34_13840), as in step 7 of reaction sequence 1.
2. dUDP <=> dUTP. Reaction R02331 (A0O34_20680), as in step 8 of reaction sequence 1.
3. dUTP => dUMP. Reaction R02100. No gene is listed for this step.
4. dUMP => dTMP. dUMP + 5,10-Methylenetetrahydrofolate <=> Dihydrofolate + dTMP (R02101, EC 2.1.1.45). Catalysed by thymidylate synthase: A0O34_14810.
5. dTMP => dTDP. Reaction R02094. No gene is listed for this step.
6. dTDP <=> dTTP. ATP + dTDP <=> ADP + dTTP (R02093, EC 2.7.4.6). Catalysed by nucleoside-diphosphate kinase: A0O34_20680.

Reaction sequence 6 (genes listed for only part of it)
1. GMP => Guanosine. GMP + H2O <=> Guanosine + Orthophosphate (R01227, EC 3.1.3.5). Catalysed by 5'-nucleotidase: A0O34_04460; 5'/3'-nucleotidase: A0O34_09255.
2. Guanosine <=> Guanine. Guanosine + Orthophosphate <=> Guanine + alpha-D-Ribose 1-phosphate (R02147, EC 2.4.2.1). Catalysed by purine-nucleoside phosphorylase: A0O34_12270; purine-nucleoside phosphorylase: A0O34_04805.
3. Guanine => Xanthine. Reaction R01676. No gene is listed for this step.
4. Xanthine => Urate. Reaction R02103 or R02107. No gene is listed for this step.

Further reactions
IMP => Inosine. IMP + H2O <=> Inosine + Orthophosphate (R01126, EC 3.1.3.5). Catalysed by 5'-nucleotidase: A0O34_04460; 5'/3'-nucleotidase: A0O34_09255.
AMP => Adenosine. AMP + H2O <=> Adenosine + Orthophosphate (R00183, EC 3.1.3.5). Catalysed by 5'-nucleotidase: A0O34_04460; 5'/3'-nucleotidase: A0O34_09255.
Inosine <=> Hypoxanthine. Inosine + Orthophosphate <=> Hypoxanthine + alpha-D-Ribose 1-phosphate (R01863, EC 2.4.2.1). Catalysed by purine-nucleoside phosphorylase: A0O34_12270; purine-nucleoside phosphorylase: A0O34_04805.
Adenine <=> AMP. AMP + Diphosphate <=> Adenine + 5-Phospho-alpha-D-ribose 1-diphosphate (R00190, EC 2.4.2.7). Catalysed by adenine phosphoribosyltransferase: A0O34_08575.
Hypoxanthine => IMP. IMP + Diphosphate <=> Hypoxanthine + 5-Phospho-alpha-D-ribose 1-diphosphate (R01132, EC 2.4.2.8). Catalysed by hypoxanthine phosphoribosyltransferase: A0O34_03205.
GMP => IMP. IMP + Ammonia + NADP+ <=> GMP + NADPH + H+ (R01134, EC 1.7.1.7). Catalysed by GMP reductase: A0O34_09265.
dGTP => Deoxyguanosine. dGTP + H2O <=> Deoxyguanosine + Triphosphate (R01856, EC 3.1.5.1). Catalysed by dGTPase: A0O34_17460.
dGMP => Deoxyguanosine. dGMP + H2O <=> Deoxyguanosine + Orthophosphate (R01968, EC 3.1.3.5). Catalysed by 5'-nucleotidase: A0O34_04460; 5'/3'-nucleotidase: A0O34_09255.
Deoxyguanosine <=> Guanine. Deoxyguanosine + Orthophosphate <=> Guanine + 2-Deoxy-D-ribose 1-phosphate (R01969, EC 2.4.2.1). Catalysed by purine-nucleoside phosphorylase: A0O34_12270; purine-nucleoside phosphorylase: A0O34_04805.
Guanine => GMP. GMP + Diphosphate <=> Guanine + 5-Phospho-alpha-D-ribose 1-diphosphate (R01229, EC 2.4.2.8). Catalysed by hypoxanthine phosphoribosyltransferase: A0O34_03205.
dGMP <=> dGDP. ATP + dGMP <=> ADP + dGDP (R02090, EC 2.7.4.8). Catalysed by guanylate kinase: A0O34_12930.
Uracil => UMP. UMP + Diphosphate <=> Uracil + 5-Phospho-alpha-D-ribose 1-diphosphate (R00966, EC 2.4.2.9). Catalysed by uracil phosphoribosyltransferase: A0O34_13280.
UMP => Uridine. UMP + H2O <=> Uridine + Orthophosphate (R00963, EC 3.1.3.5). Catalysed by 5'-nucleotidase: A0O34_04460; 5'/3'-nucleotidase: A0O34_09255.
Uridine => UMP. ATP + Uridine <=> ADP + UMP (R00964, EC 2.7.1.48). Catalysed by uridine kinase: A0O34_00640, A0O34_18650.
Uridine => UMP. GTP + Uridine <=> GDP + UMP (R00968, EC 2.7.1.48). Catalysed by uridine kinase: A0O34_00640, A0O34_18650.
Uridine <=> Uracil. Uridine + Orthophosphate <=> Uracil + alpha-D-Ribose 1-phosphate (R01876, EC 2.4.2.3). Catalysed by uridine phosphorylase: A0O34_20355.
CMP => Cytidine. CMP + H2O <=> Cytidine + Orthophosphate (R00511, EC 3.1.3.5). Catalysed by 5'-nucleotidase: A0O34_04460; 5'/3'-nucleotidase: A0O34_09255.
Cytidine => CMP. ATP + Cytidine <=> ADP + CMP (R00513, EC 2.7.1.48). Catalysed by uridine kinase: A0O34_00640, A0O34_18650.
CMP <=> CDP. ATP + CMP <=> ADP + CDP (R00512, EC 2.7.4.25). Catalysed by CMP/dCMP kinase: A0O34_19735.
Cytidine => CMP. GTP + Cytidine <=> GDP + CMP (R00517, EC 2.7.1.48). Catalysed by uridine kinase: A0O34_00640, A0O34_18650.
Cytidine => Uridine. Cytidine + H2O <=> Uridine + Ammonia (R01878, EC 3.5.4.5). Catalysed by cytidine deaminase: A0O34_14615.
dCMP => dUMP. dCMP + H2O <=> dUMP + Ammonia (R01663, EC 3.5.4.12). Catalysed by dCMP deaminase: A0O34_10720.
dUMP => Deoxyuridine. dUMP + H2O <=> Deoxyuridine + Orthophosphate (R02102, EC 3.1.3.5). Catalysed by 5'-nucleotidase: A0O34_04460; 5'/3'-nucleotidase: A0O34_09255.
Deoxyuridine => dUMP. ATP + Deoxyuridine <=> ADP + dUMP (R02099, EC 2.7.1.21). Catalysed by thymidine kinase: A0O34_09295.
dCMP => Deoxycytidine. dCMP + H2O <=> Deoxycytidine + Orthophosphate (R01664, EC 3.1.3.5). Catalysed by 5'-nucleotidase: A0O34_04460; 5'/3'-nucleotidase: A0O34_09255.
Deoxycytidine => dCMP. ATP + Deoxycytidine <=> ADP + dCMP (R01666, EC 2.7.1.74). Catalysed by deoxyadenosine/deoxycytidine kinase: A0O34_16935.
dCMP <=> dCDP. ATP + dCMP <=> ADP + dCDP (R01665, EC 2.7.4.25). Catalysed by CMP/dCMP kinase: A0O34_19735.
Deoxycytidine => Deoxyuridine. Deoxycytidine + H2O <=> Deoxyuridine + Ammonia (R02485, EC 3.5.4.5). Catalysed by cytidine deaminase: A0O34_14615.
dTMP => Thymidine. dTMP + H2O <=> Thymidine + Orthophosphate (R01569, EC 3.1.3.5). Catalysed by 5'-nucleotidase: A0O34_04460; 5'/3'-nucleotidase: A0O34_09255.
Thymidine => dTMP. ATP + Thymidine <=> ADP + dTMP (R01567, EC 2.7.1.21). Catalysed by thymidine kinase: A0O34_09295.
dTTP => dTMP. dTTP + H2O <=> dTMP + Diphosphate (R11323, EC 3.6.1.-). Catalysed by nucleoside triphosphate pyrophosphatase: A0O34_09385.
Adenosine <=> Adenine. Adenosine + Orthophosphate <=> Adenine + alpha-D-Ribose 1-phosphate (R01561, EC 2.4.2.1). Catalysed by purine-nucleoside phosphorylase: A0O34_12270; purine-nucleoside phosphorylase: A0O34_04805.
Xanthine => Xanthosine 5'-phosphate. Xanthosine 5'-phosphate + Diphosphate <=> Xanthine + 5-Phospho-alpha-D-ribose 1-diphosphate (R02142, EC 2.4.2.8). Catalysed by hypoxanthine phosphoribosyltransferase: A0O34_03205.
Xanthosine 5'-phosphate => Xanthosine. Xanthosine 5'-phosphate + H2O <=> Xanthosine + Orthophosphate (R02719, EC 3.1.3.5). Catalysed by 5'-nucleotidase: A0O34_04460; 5'/3'-nucleotidase: A0O34_09255.
Xanthosine <=> Xanthine. Xanthosine + Orthophosphate <=> Xanthine + alpha-D-Ribose 1-phosphate (R02297, EC 2.4.2.1). Catalysed by purine-nucleoside phosphorylase: A0O34_12270; purine-nucleoside phosphorylase: A0O34_04805.
UTP => UMP. UTP + H2O <=> UMP + Diphosphate (R00662, EC 3.6.1.-). Catalysed by nucleoside triphosphate pyrophosphatase: A0O34_09385.
CTP => CMP. CTP + H2O <=> CMP + Diphosphate (R00515, EC 3.6.1.-). Catalysed by nucleoside triphosphate pyrophosphatase: A0O34_09385.
XTP => Xanthosine 5'-phosphate. XTP + H2O <=> Xanthosine 5'-phosphate + Diphosphate (R02720, EC 3.6.1.66). Catalysed by XTP/dITP diphosphohydrolase: A0O34_02195.
dIDP <=> dITP. ATP + dIDP <=> ADP + dITP (R03530, EC 2.7.4.6). Catalysed by nucleoside-diphosphate kinase: A0O34_20680.
dITP => 2'-Deoxyinosine 5'-phosphate. dITP + H2O <=> 2'-Deoxyinosine 5'-phosphate + Diphosphate (R03531, EC 3.6.1.66). Catalysed by XTP/dITP diphosphohydrolase: A0O34_02195.
2'-Deoxyinosine 5'-phosphate => Deoxyinosine. 2'-Deoxyinosine 5'-phosphate + H2O <=> Deoxyinosine + Orthophosphate (R12958, EC 3.1.3.5). Catalysed by 5'-nucleotidase: A0O34_04460; 5'/3'-nucleotidase: A0O34_09255.
Deoxyinosine <=> Hypoxanthine. Deoxyinosine + Orthophosphate <=> Hypoxanthine + 2-Deoxy-D-ribose 1-phosphate (R02748, EC 2.4.2.1). Catalysed by purine-nucleoside phosphorylase: A0O34_12270; purine-nucleoside phosphorylase: A0O34_04805.
IDP <=> ITP. ATP + IDP <=> ADP + ITP (R00722, EC 2.7.4.6). Catalysed by nucleoside-diphosphate kinase: A0O34_20680.
dAMP <=> dADP. ATP + dAMP <=> ADP + dADP (R01547, EC 2.7.4.3). Catalysed by adenylate kinase: A0O34_03210.
dAMP => Deoxyadenosine. dAMP + H2O <=> Deoxyadenosine + Orthophosphate (R02088, EC 3.1.3.5). Catalysed by 5'-nucleotidase: A0O34_04460; 5'/3'-nucleotidase: A0O34_09255.
Deoxyadenosine => dAMP. ATP + Deoxyadenosine <=> ADP + dAMP (R02089, EC 2.7.1.76). Catalysed by deoxyadenosine/deoxycytidine kinase: A0O34_16935.
Deoxyadenosine <=> Adenine. Deoxyadenosine + Orthophosphate <=> Adenine + 2-Deoxy-D-ribose 1-phosphate (R02557, EC 2.4.2.1). Catalysed by purine-nucleoside phosphorylase: A0O34_12270; purine-nucleoside phosphorylase: A0O34_04805.

Name of this pathway: Nucleotide metabolism - Chryseobacterium glaciei
KEGG pathway chh01232
Class: Pathway map

Modules complete in this genome
Adenine ribonucleotide biosynthesis, IMP => ADP,ATP (M00049)
Guanine ribonucleotide biosynthesis, IMP => GDP,GTP (M00050)
Pyrimidine ribonucleotide biosynthesis, UMP => UDP/UTP,CDP/CTP (M00052)
Deoxyribonucleotide biosynthesis, ADP/GDP/CDP/UDP => dATP/dGTP/dCTP/dUTP (M00053)
